Transport in Saccharomyces cerevisiae
Subsystem of Saccharomyces cerevisiae-M-839.6428285154682 (SandraCastilloPriego/CarveFungi), a genome-scale metabolic model of Saccharomyces cerevisiae. It holds 221 reactions and 8 genes.
The model file names no subsystems; reactions are grouped by the subsystem or pathway that their identifiers have in BiGG, VMH, KEGG or MetaCyc, so a group may be only a fragment of its pathway.

- ubiquinone-6 [mitochondrion] + NADH(2-) [cytosol] + H+ [cytosol] => NAD(1-) [cytosol] + ubiquinol-6 [mitochondrion]. NADH:ubiquinone oxidoreductase (1.6.5.2|1.6.5.9|1.6.5.11 ), encoded by NP_013586.1 or NP_010198.1 or NP_013865.1 or NP_009608.1 or NP_009930.1 or NP_010315.1. KEGG R07358.
- NAD(1-) [cytosol] + ATP(4-) [cytosol] <=> NAD(1-) [mitochondrion] + AMP(2-) [mitochondrion] + diphosphate(3-) [mitochondrion]. NAD(1-) transport, no gene assigned.
- NADP(3-) [cytosol] + ATP(4-) [cytosol] <=> NADP(3-) [mitochondrion] + AMP(2-) [mitochondrion] + diphosphate(3-) [mitochondrion]. NADP(3-) transport, no gene assigned.
- NADP(3-) [cytosol] <=> NADP(3-) [mitochondrion]. NAD(1-) transport, no gene assigned.
- NAD(1-) [cytosol] <=> NAD(1-) [mitochondrion]. NAD(1-) transport, no gene assigned.
- NAD(1-) [cytosol] <=> NAD(1-) [nucleus]. NAD(1-) transport, no gene assigned.
- ATP(4-) [cytosol] + H2O [cytosol] => ADP(3-) [cytosol] + H+ [extracellular] + phosphate [cytosol]. ATP maintenance (3.6.1.5|3.6.3.6) (EC 3.6.3.17), encoded by NP_015289.1 or NP_011507.1.
- ADP(3-) [cytosol] <=> ADP(3-) [endoplasmic reticulum]. ADP(3-) transport, no gene assigned.
- ADP(3-) [cytosol] <=> ADP(3-) [nucleus]. ADP(3-) transport, no gene assigned.
- ash 1 g [extracellular] => ash 1 g [cytosol]. ash 1 g export, no gene assigned.
- hydrogencarbonate [nucleus] <=> hydrogencarbonate [cytosol]. hydrogencarbonate transport, no gene assigned.
- glycerone phosphate [cytosol] <=> glycerone phosphate [peroxisome]. glycerone phosphate(2-) transport, no gene assigned.
- decanoate [cytosol] <=> decanoate [extracellular]. decanoate export, no gene assigned.
- dodecanoate [cytosol] <=> dodecanoate [extracellular]. dodecanoate export, no gene assigned.
- (9Z,12Z,15Z)-alpha-linolenate [cytosol] <=> (9Z,12Z,15Z)-alpha-linolenate [extracellular]. (9Z.12Z.15Z)-alpha-linolenoyl-CoA export, no gene assigned.
- stearoyl-CoA(4-) [cytosol] <=> stearoyl-CoA(4-) [endoplasmic reticulum]. stearoyl-CoA(4-) transport, no gene assigned.
- malonyl-CoA(5-) [cytosol] <=> malonyl-CoA(5-) [endoplasmic reticulum]. malonyl-CoA transport, no gene assigned.
- 9xi-episterol [lipid particle] <=> 9xi-episterol [cytosol]. 9xi-episterol transport, no gene assigned.
- 9xi-episterol [cytosol] <=> 9xi-episterol [endoplasmic reticulum]. 9xi-episteroll transport, no gene assigned.
- ergosterol [lipid particle] <=> ergosterol [cytosol]. ergosterol transport, no gene assigned.
- lanosterol [lipid particle] <=> lanosterol [cytosol]. Lanosterol transport, no gene assigned.
- lanosterol [cytosol] <=> lanosterol [endoplasmic reticulum]. lanosterol transport, no gene assigned.
- fecosterol [lipid particle] <=> fecosterol [cytosol]. fecosterol transport, no gene assigned.
- fecosterol [cytosol] <=> fecosterol [endoplasmic reticulum]. fecosterol transport, no gene assigned.
- zymosterol ester [lipid particle] <=> zymosterol ester [cytosol]. zymosterol ester transport, no gene assigned.
- zymosterol ester [cytosol] <=> zymosterol ester [endoplasmic reticulum]. zymosterol ester transport, no gene assigned.
- ergosteryl ester [lipid particle] <=> ergosterol ester [cytosol]. ergosterol ester transport, no gene assigned.
- ergosterol ester [cytosol] <=> ergosteryl ester [endoplasmic reticulum]. ergosterol ester transport, no gene assigned.
- episterol ester [lipid particle] <=> episterol ester [cytosol]. episterol ester transport, no gene assigned.
- episterol ester [cytosol] <=> episterol ester [endoplasmic reticulum]. episterol ester transport, no gene assigned.
- fecosterol ester [lipid particle] <=> fecosterol ester [cytosol]. fecosterol ester transport, no gene assigned.
- fecosterol ester [cytosol] <=> fecosterol ester [endoplasmic reticulum]. fecosterol ester transport, no gene assigned.
- lanosteryl ester [lipid particle] <=> lanosterol ester [cytosol]. lanosterol ester transport, no gene assigned.
- lanosterol ester [cytosol] <=> lanosteryl ester [endoplasmic reticulum]. lanosterol ester transport, no gene assigned.
- siroheme(8-) [cytosol] <=> siroheme(8-) [extracellular]. siroheme export, no gene assigned.
- ferricytochrome c [cytosol] <=> ferricytochrome c [mitochondrion]. ferricytochrome c transport, no gene assigned.
- ferrocytochrome c [cytosol] <=> ferrocytochrome c [mitochondrion]. ferrocytochrome c transport, no gene assigned.
- octanoate [cytosol] <=> octanoate [extracellular]. octanoate export, no gene assigned.
- pseudouridine [cytosol] <=> pseudouridine [extracellular]. pseudouridine export, no gene assigned.
- chitosan [cytosol] <=> chitosan [extracellular]. Chitosan export, no gene assigned.
- oxidized glutathione [cytosol] + 2 reduced glutathione [mitochondrion] <=> oxidized glutathione [mitochondrion] + 2 reduced glutathione [cytosol]. glutathione transport, no gene assigned.
- putrescine [cytosol] <=> putrescine [extracellular]. putrescine export, no gene assigned.
- fatty acid [lipid particle] <=> fatty acid [cytosol]. fatty acid transport, no gene assigned.
- fatty acid [cytosol] <=> fatty acid [mitochondrion]. Fatty acid transport, no gene assigned.
- fatty acid [cytosol] <=> fatty acid [endoplasmic reticulum]. fatti acid transport, no gene assigned.
- acyl-CoA [cytosol] <=> acyl-CoA [mitochondrion]. acyl-CoA transport, no gene assigned.
- acyl-CoA [cytosol] <=> acyl-CoA [endoplasmic reticulum]. acyl-CoA transport, no gene assigned.
- oxaloacetate(2-) [cytosol] <=> oxaloacetate(2-) [peroxisome]. oxaloacetate(2-) transport, no gene assigned.
- 10-formyltetrahydrofolate(2-) [mitochondrion] <=> 10-formyltetrahydrofolate(2-) [cytosol]. 10-formyltetrahydrofolate(2-) transport, no gene assigned.
- benzene-1,2,4-triol [extracellular] <=> benzene-1,2,4-triol [cytosol]. benzene-1.2.4-triol export, no gene assigned.
- meso-butane-2,3-diol [cytosol] <=> meso-butane-2,3-diol [extracellular]. meso-butane-2.3-diol export, no gene assigned.
- 2-dehydropantoate [cytosol] <=> 2-dehydropantoate [mitochondrion]. 2-dehydropantoate transport, no gene assigned.
- 2-oxobutanoate [cytosol] <=> 2-oxobutanoate [mitochondrion]. 2-Oxobutanoate transport, no gene assigned.
- 2-oxoadipate(2-) [mitochondrion] + 2-oxoglutarate [cytosol] <=> 2-oxoadipate(2-) [cytosol] + 2-oxoglutarate [mitochondrion]. 2-oxoglutarate(2-)/2-oxoadipate(2-) transport, no gene assigned.
- 3-carboxy-3-hydroxy-4-methylpentanoate [cytosol] + H+ [cytosol] <=> 3-Carboxy-3-hydroxy-4-methylpentanoate [mitochondrion] + H+ [mitochondrion]. 3-Carboxy-3-hydroxy-4-methylpentanoate transport, no gene assigned.
- 3-methyl-2-oxobutanoate [mitochondrion] => 3-methyl-2-oxobutanoate [cytosol]. 3-Methyl-2-oxobutanoate transport, no gene assigned.
- (S)-3-methyl-2-oxopentanoate [cytosol] <=> (S)-3-methyl-2-oxopentanoate [mitochondrion]. (S)-3-methyl-2-oxopentanoate transport, no gene assigned.
- H+ [cytosol] + 3-(methylthio)propionate [cytosol] <=> H+ [extracellular] + 3-(methylthio)propionate [extracellular]. 3-(methylthio)propionate export, no gene assigned.
- 4-hydroxybenzoate [cytosol] <=> 4-hydroxybenzoate [mitochondrion]. 4-Hydroxybenzoate transport, no gene assigned.
- 4-methyl-2-oxopentanoate [cytosol] <=> 4-methyl-2-oxopentanoate [mitochondrion]. 4-Methyl-2-oxopentanoate transport, no gene assigned.
- 5-amino-4-oxopentanoate [cytosol] <=> 5-amino-4-oxopentanoate [mitochondrion]. 5-amino-4-oxopentanoate transport, no gene assigned.
- acetoacetate [cytosol] <=> acetoacetate [extracellular]. Acetoacetate export, no gene assigned.
- acetaldehyde [mitochondrion] <=> acetaldehyde [cytosol]. Acetaldehyde transport, no gene assigned.
- ethyl acetate [cytosol] <=> ethyl acetate [extracellular]. ethyl acetate export, no gene assigned.
- N-acetyl-D-glucosamine [extracellular] <=> N-acetyl-D-glucosamine [cytosol]. N-Acetyl-D-glucosamine export, no gene assigned.
- N-acetyl-D-glucosamine [cytosol] <=> N-acetyl-D-glucosamine [lipid particle]. N-acetyl-D-glucosamine transport, no gene assigned.
- S-adenosyl-L-homocysteine zwitterion [cytosol] <=> S-adenosyl-L-homocysteine zwitterion [mitochondrion]. S-adenosyl-L-homocysteine zwitterion transport, no gene assigned.
- L-alanine zwitterion [cytosol] <=> L-alanine zwitterion [mitochondrion]. L-alanine zwitterion transport, no gene assigned.
- S-adenosyl-L-methionine zwitterion [cytosol] <=> S-adenosyl-L-methionine zwitterion [mitochondrion]. S-adenosyl-L-methionine zwitterion transport, no gene assigned.
- AMP(2-) [peroxisome] + ATP(4-) [cytosol] <=> AMP(2-) [cytosol] + ATP(4-) [peroxisome]. transport, no gene assigned.
- AMP(2-) [endoplasmic reticulum] + ATP(4-) [cytosol] <=> AMP(2-) [cytosol] + ATP(4-) [endoplasmic reticulum]. transport, no gene assigned.
- betaine aldehyde [extracellular] <=> betaine aldehyde [cytosol]. betaine aldehyde export, no gene assigned.
- (R,R)-butane-2,3-diol [cytosol] <=> (R,R)-butane-2,3-diol [extracellular]. (R.R)-butane-2.3-diol export, no gene assigned.
- biotinate [extracellular] + H+ [extracellular] <=> biotinate [cytosol] + H+ [cytosol]. biotin export, no gene assigned.
- CO2 [extracellular] <=> CO2 [cytosol]. carbon dioxide export, no gene assigned.
- CO2 [cytosol] <=> CO2 [mitochondrion]. carbon dioxide transport, no gene assigned.
- CO2 [nucleus] <=> CO2 [cytosol]. carbon dioxide transport, no gene assigned.
- CO2 [cytosol] <=> CO2 [endoplasmic reticulum]. carbon dioxide transport, no gene assigned.
- coenzyme A(4-) [cytosol] <=> coenzyme A(4-) [endoplasmic reticulum]. coenzyme A(4-) transport, no gene assigned.
- H+ [cytosol] + (R)-lactate [cytosol] <=> H+ [mitochondrion] + (R)-lactate [mitochondrion]. (R)-lactate transport, no gene assigned.
- iron(2+) [extracellular] + 2 H+ [extracellular] <=> iron(2+) [cytosol] + 2 H+ [cytosol]. iron(2+) export, no gene assigned.
- iron(2+) [cytosol] <=> iron(2+) [mitochondrion]. iron(2+) transport, no gene assigned.
- formate [mitochondrion] <=> formate [cytosol]. Formate transport, no gene assigned.
- formate [cytosol] <=> formate [endoplasmic reticulum]. Formate transport, no gene assigned.
- 2-trans,6-trans-farnesyl diphosphate(3-) [cytosol] <=> 2-trans,6-trans-farnesyl diphosphate(3-) [mitochondrion]. 2-trans.6-trans-farnesyl diphosphate(3-) transport, no gene assigned.
- 2-trans,6-trans-farnesyl diphosphate(3-) [cytosol] <=> 2-trans,6-trans-farnesyl diphosphate(3-) [endoplasmic reticulum]. 2-trans.6-trans-farnesyl diphosphate(3-) transport, no gene assigned.
- fumarate(2-) [extracellular] + 2 H+ [extracellular] <=> fumarate(2-) [cytosol] + 2 H+ [cytosol]. fumarate(2-) export, no gene assigned.
- glycolaldehyde [extracellular] <=> glycolaldehyde [cytosol]. Glycolaldehyde export, no gene assigned.
- alpha-D-glucose [extracellular] <=> alpha-D-glucose [cytosol]. D-glucose export, no gene assigned.
- sn-glycerol 3-phosphate(2-) [cytosol] <=> sn-glycerol 3-phosphate(2-) [peroxisome]. sn-glycerol 3-phosphate(2-) transport, no gene assigned.
- glycerol [cytosol] => glycerol [mitochondrion]. Glycerol transport, no gene assigned.
- glycine zwitterion [cytosol] <=> glycine zwitterion [mitochondrion]. glycine zwitterion transport, no gene assigned.
- H2O [extracellular] <=> H2O [cytosol]. water export, no gene assigned.
- H2O [lipid particle] <=> H2O [cytosol]. water transport, no gene assigned.
- H2O [cytosol] <=> H2O [mitochondrion]. water transport, no gene assigned.
- H2O [nucleus] <=> H2O [cytosol]. water transport, no gene assigned.
- H2O [cytosol] <=> H2O [endoplasmic reticulum]. water transport, no gene assigned.
- H2O [peroxisome] <=> H2O [cytosol]. water transport, no gene assigned.
- (2R)-homocitrate(3-) [cytosol] => (2R)-homocitrate(3-) [mitochondrion]. (2R)-homocitrate(3-) transport, no gene assigned.
- H+ [cytosol] + hexanoate [cytosol] <=> H+ [extracellular] + hexanoate [extracellular]. hexanoate export, no gene assigned.
- L-isoleucine zwitterion [mitochondrion] + H+ [cytosol] => L-isoleucine zwitterion [cytosol] + H+ [mitochondrion]. L-isoleucine zwitterion transport, no gene assigned.
- 3-(indol-3-yl)pyruvate [extracellular] <=> 3-(indol-3-yl)pyruvate [cytosol]. 3-(indol-3-yl)pyruvate export, no gene assigned.
- H+ [extracellular] + inosine [extracellular] <=> H+ [cytosol] + inosine [cytosol]. Inosine export, no gene assigned.
- isopentenyl diphosphate [cytosol] <=> isopentenyl diphosphate [mitochondrion]. isopentenyl diphosphate(3-) transport, no gene assigned.
- kynurenate [extracellular] <=> kynurenate [cytosol]. kynurenate export, no gene assigned.
- L-leucine zwitterion [mitochondrion] + H+ [mitochondrion] => L-leucine zwitterion [cytosol] + H+ [cytosol]. L-leucine zwitterion transport, no gene assigned.
- ammonium [extracellular] <=> ammonium [cytosol]. Ammonium export, no gene assigned.
- ammonium [cytosol] <=> ammonium [mitochondrion]. Ammonium transport, no gene assigned.
- dioxygen [extracellular] <=> dioxygen [cytosol]. dioxygen export, no gene assigned.
- dioxygen [cytosol] <=> dioxygen [mitochondrion]. dioxygen transport, no gene assigned.
- dioxygen [cytosol] <=> dioxygen [endoplasmic reticulum]. dioxygen transport, no gene assigned.
- 4alpha-hydroxymethyl-5alpha-cholesta-8,24-dien-3beta-ol [endoplasmic reticulum] + 2 ferrocytochrome b5 [cytosol] + 2 H+ [endoplasmic reticulum] + dioxygen [endoplasmic reticulum] => 4alpha-formyl-5alpha-cholesta-8,24-dien-3beta-ol [endoplasmic reticulum] + 2 ferricytochrome b5 [cytosol] + 2 H2O [endoplasmic reticulum]. methylsterol monooxygenase (1.14.18.9), no gene assigned.
- 4alpha-formyl-5alpha-cholesta-8,24-dien-3beta-ol [endoplasmic reticulum] + 2 ferrocytochrome b5 [cytosol] + H+ [endoplasmic reticulum] + dioxygen [endoplasmic reticulum] => 2 ferricytochrome b5 [cytosol] + H2O [endoplasmic reticulum] + 4alpha-carboxy-5alpha-cholesta-8,24-dien-3beta-ol [endoplasmic reticulum]. methylsterol monooxygenase (1.14.18.9), no gene assigned.
- ferricytochrome b5 [cytosol] <=> ferricytochrome b5 [mitochondrion]. ferricytochrome b5 transport, no gene assigned.
- ferricytochrome b5 [cytosol] <=> ferricytochrome b5 [endoplasmic reticulum]. ferricytochrome b5 transport, no gene assigned.
- 4alpha-methylzymosterol [endoplasmic reticulum] + 2 ferrocytochrome b5 [cytosol] + 2 H+ [endoplasmic reticulum] + dioxygen [endoplasmic reticulum] => 4alpha-hydroxymethyl-5alpha-cholesta-8,24-dien-3beta-ol [endoplasmic reticulum] + 2 ferricytochrome b5 [cytosol] + H2O [endoplasmic reticulum]. methylsterol monooxygenase (1.14.18.9), no gene assigned.
- 4alpha-formyl-4beta-methyl-5alpha-cholesta-8,24-dien-3beta-ol [endoplasmic reticulum] + 2 ferrocytochrome b5 [cytosol] + H+ [endoplasmic reticulum] + dioxygen [endoplasmic reticulum] => 4beta-methylzymosterol-4alpha-carboxylate [endoplasmic reticulum] + 2 ferricytochrome b5 [cytosol] + H2O [endoplasmic reticulum]. methylsterol monooxygenase (1.14.18.9), no gene assigned.
- 4alpha-hydroxymethyl-4beta-methyl-5alpha-cholesta-8,24-dien-3beta-ol [endoplasmic reticulum] + 2 ferrocytochrome b5 [cytosol] + 2 H+ [endoplasmic reticulum] + dioxygen [endoplasmic reticulum] => 4alpha-formyl-4beta-methyl-5alpha-cholesta-8,24-dien-3beta-ol [endoplasmic reticulum] + 2 ferricytochrome b5 [cytosol] + 2 H2O [endoplasmic reticulum]. methylsterol monooxygenase (1.14.18.9), no gene assigned.
- dioxygen [cytosol] <=> dioxygen [peroxisome]. dioxygen transport, no gene assigned.
- H+ [cytosol] + L-ornithinium(1+) [mitochondrion] <=> H+ [mitochondrion] + L-ornithinium(1+) [cytosol]. L-ornithinium(1+) transport, no gene assigned.
- D-pantetheine 4'-phosphate(2-) [cytosol] <=> D-pantetheine 4'-phosphate(2-) [mitochondrion]. D-pantetheine 4'-phosphate(2-) transport, no gene assigned.
- adenosine 3',5'-bismonophosphate(4-) [cytosol] <=> adenosine 3',5'-bismonophosphate(4-) [mitochondrion]. adenosine 3'.5'-bismonophosphate(4-) transport, no gene assigned.
- phosphatidate [cytosol] <=> phosphatidate [mitochondrion]. phosphatidate(2-) transport, no gene assigned.
- tetrahydropteroyltri-L-glutamate(4-) [cytosol] <=> tetrahydropteroyltri-L-glutamate(4-) [extracellular]. tetrahydropteroyltri-L-glutamate(4-) transport, no gene assigned.
- all-trans-pentaprenyl diphosphate(3-) [cytosol] <=> all-trans-pentaprenyl diphosphate(3-) [mitochondrion]. all-trans-pentaprenyl diphosphate(3-) transport, no gene assigned.
- H+ [extracellular] + phosphate [extracellular] <=> H+ [cytosol] + phosphate [cytosol]. hydrogenphosphate export, no gene assigned.
- H+ [cytosol] + phosphate [cytosol] <=> H+ [mitochondrion] + phosphate [mitochondrion]. hydrogenphosphate transport, no gene assigned.
- H+ [extracellular] + (R)-pantothenate [extracellular] <=> H+ [cytosol] + (R)-pantothenate [cytosol]. (R)-pantothenate export, no gene assigned.
- protoporphyrinogen(2-) [cytosol] <=> protoporphyrinogen(2-) [mitochondrion]. protoporphyrinogen(2-) transport, no gene assigned.
- H+ [cytosol] + pyruvate [cytosol] <=> H+ [mitochondrion] + pyruvate [mitochondrion]. Pyruvate transport, no gene assigned.
- NADP(3-) [cytosol] <=> NADP(3-) [endoplasmic reticulum]. NADP(3-) transport, no gene assigned.
- NADP(3-) [cytosol] + ATP(4-) [cytosol] <=> NADP(3-) [endoplasmic reticulum] + AMP(2-) [endoplasmic reticulum] + diphosphate(3-) [endoplasmic reticulum]. NADP(3-) transport, no gene assigned.
- diphosphate(3-) [cytosol] <=> diphosphate(3-) [endoplasmic reticulum]. diphosphate transport, no gene assigned.
- NADPH(4-) [cytosol] <=> NADPH(4-) [endoplasmic reticulum]. NADPH(4-) transport, no gene assigned.
- sulfate [extracellular] <=> sulfate [cytosol]. Sulfate export, no gene assigned.
- sulfate [cytosol] <=> sulfate [peroxisome]. sulfate transport, no gene assigned.
- phosphate [mitochondrion] + succinate(2-) [cytosol] => phosphate [cytosol] + succinate(2-) [mitochondrion]. succinate(2-) transport, no gene assigned.
- H+ [cytosol] <=> H+ [extracellular]. hydrogen export, no gene assigned.
- H+ [nucleus] <=> H+ [cytosol]. hydrogen transport, no gene assigned.
- H+ [cytosol] <=> H+ [endoplasmic reticulum]. hydrogen transport, no gene assigned.
- H+ [cytosol] <=> H+ [peroxisome]. hydrogen transport, no gene assigned.
- (6S)-5,6,7,8-tetrahydrofolate [cytosol] <=> (6S)-5,6,7,8-tetrahydrofolate [mitochondrion]. (6S)-5.6.7.8-tetrahydrofolate(2-) transport, no gene assigned.
- L-valine zwitterion [cytosol] + H+ [cytosol] <=> L-valine zwitterion [mitochondrion] + H+ [mitochondrion]. L-valine zwitterion transport, no gene assigned.
- vinylbenzene [cytosol] <=> vinylbenzene [extracellular]. vinylbenzene export, no gene assigned.
- zymosterol [lipid particle] <=> zymosterol [cytosol]. zymosterol transport, no gene assigned.
- zymosterol [endoplasmic reticulum] <=> zymosterol [cytosol]. zymosterol transport, no gene assigned.
- 2-deoxy-D-ribose 5-phosphate [cytosol] <=> 2-deoxy-D-ribose 5-phosphate [extracellular]. 2-Deoxy-D-ribose 5-phosphate export, no gene assigned.
- diphosphate(3-) [peroxisome] <=> diphosphate(3-) [cytosol]. diphosphate(3-) transport, no gene assigned.
- diphosphate(3-) [cytosol] <=> diphosphate(3-) [extracellular]. diphosphate(3-) export, no gene assigned.
- diphosphate(3-) [cytosol] <=> diphosphate(3-) [nucleus]. diphosphate(3-) transport, no gene assigned.
- hexadecanal [cytosol] <=> hexadecanal [extracellular]. hexadecanal export, no gene assigned.
- N-acetyl-L-glutamate(2-) [mitochondrion] => N-acetyl-L-glutamate(2-) [cytosol]. N-acetyl-L-glutamate(2-) transport, no gene assigned.
- N-acetyl-L-glutamate(2-) [cytosol] => N-acetyl-L-glutamate(2-) [extracellular]. N-acetyl-L-glutamate(2-) export, no gene assigned.
- cholesterol ester [lipid particle] <=> cholesterol ester [cytosol]. cholesterol ester transport, no gene assigned.
- cholesterol [lipid particle] <=> cholesterol [cytosol]. cholesterol transport, no gene assigned.
- L-methionine (R)-S-oxide [cytosol] <=> L-methionine (R)-S-oxide [extracellular]. L-methionine (R)-S-oxide export, no gene assigned.
- 3-hydroxy-3-methylglutarate [cytosol] <=> 3-hydroxy-3-methylglutarate [extracellular]. 3-hydroxy-3-methylglutarate export, no gene assigned.
- crotanate [cytosol] <=> corotanate [extracellular]. corotanate export, no gene assigned.
- 1-methylnicotinamide [cytosol] <=> 1-methylnicotinamide [extracellular]. 1-methylnicotinamide export, no gene assigned.
- Fe(II)-heme o [cytosol] <=> Fe(II)-heme o [extracellular]. Fe(II)-heme o export, no gene assigned.
- cyanamide [cytosol] <=> cyanamide [extracellular]. cyanamide export, no gene assigned.
- FAD(3-) [cytosol] <=> FAD(3-) [extracellular]. FAD(3-) export, no gene assigned.
- all-trans-octaprenyl diphosphate(3-) [cytosol] <=> all-trans-octaprenyl diphosphate(3-) [extracellular]. all-trans-octaprenyl diphosphate(3-) export, no gene assigned.
- 1D-myo-inositol 1,4-bisphosphate(4-) [cytosol] <=> 1D-myo-inositol 1,4-bisphosphate(4-) [extracellular]. 1D-myo-inositol 1,4-bisphosphate(4-) export, no gene assigned.
- carbon monoxide [cytosol] <=> carbon monoxide [extracellular]. carbon monoxide export, no gene assigned.
- acetate [mitochondrion] <=> acetate [cytosol]. transport of acetate, no gene assigned.
- acetate [cytosol] <=> acetate [nucleus]. acetate transport, no gene assigned.
- ergosteryl 3-beta-D-glucoside [cytosol] <=> ergosteryl 3-beta-D-glucoside [extracellular]. ergosteryl 3-beta-D-glucoside export, no gene assigned.
- N-acetyl-D-phenylalanine [cytosol] <=> N-acetyl-D-phenylalanine [extracellular]. N-acetyl-D-phenylalanine export, no gene assigned.
- cardiolipin(2-) [mitochondrion] => 1.3519 cardiolipin backbone [cytosol] + 1.02169 chain [cytosol]. cardiolipin SLIME rxn, no gene assigned.
- 2 H+ [cytosol] + succinate(2-) [cytosol] <=> 2 H+ [nucleus] + succinate(2-) [nucleus]. succinate(2-) transport, no gene assigned.
- succinate(2-) [cytosol] <=> succinate(2-) [nucleus]. succinate(2-) transport, no gene assigned.
- O-phosphonatoethanaminium(1-) [cytosol] <=> O-phosphonatoethanaminium(1-) [endoplasmic reticulum]. O-phosphonatoethanaminium(1-) transport, no gene assigned.
- 3-dehydrosphinganinium(1+) [cytosol] <=> 3-dehydrosphinganinium(1+) [endoplasmic reticulum]. 3-dehydrosphinganinium(1+) transport, no gene assigned.
- all-trans-octaprenyl diphosphate(3-) [cytosol] <=> all-trans-octaprenyl diphosphate(3-) [mitochondrion]. all-trans-octaprenyl diphosphate(3-) transport, no gene assigned.
- GDP-alpha-D-mannose(2-) [cytosol] <=> GDP-alpha-D-mannose(2-) [endoplasmic reticulum]. GDP-alpha-D-mannose(2-) transport, no gene assigned.
- L-lysinium [cytosol] <=> L-lysinium [peroxisome]. L-lysinium transport, no gene assigned.
- 2-monoglyceride [cytosol] <=> 2-monoglyceride [endoplasmic reticulum]. 2-monoglyceride transport, no gene assigned.
- Chitin monomer [cytosol] <=> Chitin monomer [lipid particle]. chitin transport, no gene assigned.
- sulfite [cytosol] <=> sulfite [peroxisome]. sulfite transport, no gene assigned.
- ferrocytochrome b5 [cytosol] <=> ferrocytochrome b5 [mitochondrion]. ferrocytochrome b5 transport, no gene assigned.
- ferrocytochrome b5 [cytosol] <=> ferrocytochrome b5 [endoplasmic reticulum]. ferrocytochrome b5 transport, no gene assigned.
- L-lysinium [cytosol] <=> L-lysinium [nucleus]. L-lysinium transport, no gene assigned.
- L-kynurenine [cytosol] <=> L-kynurenine [mitochondrion]. L-kynurenine transport, no gene assigned.
- 3-hydroxy-L-kynurenine [cytosol] <=> 3-hydroxy-L-kynurenine [mitochondrion]. 3-hydroxy-L-kynurenine transport, no gene assigned.
- CDP-choline(1-) [cytosol] <=> CDP-choline(1-) [nucleus]. CDP-choline(1-) transport, no gene assigned.
- CDP-choline(1-) [cytosol] <=> CDP-choline(1-) [endoplasmic reticulum]. CDP-choline(1-) transport, no gene assigned.
- L-threonine zwitterion [cytosol] + H+ [cytosol] <=> L-threonine zwitterion [mitochondrion] + H+ [mitochondrion]. L-threonine zwitterion transport, no gene assigned.
- L-saccharopinate [cytosol] <=> L-saccharopinate [peroxisome]. L-saccharopinate transport, no gene assigned.
- L-phenylalanine zwitterion [mitochondrion] + H+ [mitochondrion] => L-phenylalanine zwitterion [cytosol] + H+ [cytosol]. L-phenylalanine zwitterion transport, no gene assigned.
- keto-phenylpyruvate [cytosol] => keto-phenylpyruvate [mitochondrion]. keto-phenylpyruvate transport, no gene assigned.
- Fe(II)-heme o [cytosol] <=> Fe(II)-heme o [mitochondrion]. Fe(II)-heme o transport, no gene assigned.
- ceramide A (C24) [cytosol] <=> ceramide A (C24) [endoplasmic reticulum]. ceramide-1 (C24) transport, no gene assigned.
- ceramide B (C24) [cytosol] <=> ceramide B (C24) [endoplasmic reticulum]. ceramide-2 (C24) transport, no gene assigned.
- phytosphingosine(1+) [cytosol] <=> phytosphingosine(1+) [endoplasmic reticulum]. phytosphingosine(1+) transport, no gene assigned.
- CTP(4-) [endoplasmic reticulum] <=> CTP(4-) [cytosol]. CTP(4-) transport, no gene assigned.
- CMP(2-) [mitochondrion] + CTP(4-) [cytosol] + 2 H+ [cytosol] => CMP(2-) [cytosol] + CTP(4-) [mitochondrion] + 2 H+ [mitochondrion]. CMP(2-) transport, no gene assigned.
- CMP(2-) [endoplasmic reticulum] <=> CMP(2-) [cytosol]. CMP(2-) transport, no gene assigned.
- CTP(4-) [cytosol] <=> CTP(4-) [nucleus]. CTP(4-) transport, no gene assigned.
- CDP(3-) [endoplasmic reticulum] <=> CDP(3-) [cytosol]. CDP(3-) transport, no gene assigned.
- S-adenosyl-L-methionine zwitterion [cytosol] <=> S-adenosyl-L-methionine zwitterion [endoplasmic reticulum]. S-adenosyl-L-methionine zwitterion transport, no gene assigned.
- S-adenosyl-L-homocysteine zwitterion [cytosol] <=> S-adenosyl-L-homocysteine zwitterion [endoplasmic reticulum]. S-adenosyl-L-homocysteine zwitterion transport, no gene assigned.
- sn-glycero-3-phosphocholine [cytosol] <=> sn-glycero-3-phosphocholine [endoplasmic reticulum]. sn-glycero-3-phosphocholine transport, no gene assigned.
- sn-glycero-3-phosphoethanolamine zwitterion [cytosol] <=> sn-glycero-3-phosphoethanolamine zwitterion [endoplasmic reticulum]. sn-glycero-3-phosphoethanolamine zwitterion transport, no gene assigned.
- GDP(3-) [cytosol] <=> GDP(3-) [endoplasmic reticulum]. GDP(3-) transport, no gene assigned.
- Mannan [cytosol] <=> Mannan [endoplasmic reticulum]. (1->4)-beta-D-mannan transport, no gene assigned.
- all-trans-hexaprenyl diphosphate [cytosol] <=> all-trans-hexaprenyl diphosphate [endoplasmic reticulum]. all-trans-hexaprenyl diphosphate transport, no gene assigned.
- isopentenyl diphosphate [cytosol] <=> isopentenyl diphosphate [endoplasmic reticulum]. isopentenyl diphosphate transport, no gene assigned.
- phosphatidate [cytosol] <=> phosphatidate [endoplasmic reticulum]. phosphatidate(2-) transport, no gene assigned.
- myo-Inositol [cytosol] <=> myo-Inositol [endoplasmic reticulum]. myo-Inositol transport, no gene assigned.
- 1-phosphatidyl-1D-myo-inositol 3-phosphate(3-) [cytosol] <=> 1-phosphatidyl-1D-myo-inositol 3-phosphate(3-) [endoplasmic reticulum]. 1-phosphatidyl-1D-myo-inositol 3-phosphate(3-) transport, no gene assigned.
- ATP(4-) [cytosol] <=> ATP(4-) [nucleus]. ATP(4-) transport, no gene assigned.
- 1-phosphatidyl-1D-myo-inositol(1-) [cytosol] <=> 1-phosphatidyl-1D-myo-inositol(1-) [nucleus]. 1-phosphatidyl-1D-myo-inositol(1-) transport, no gene assigned.
- 1-phosphatidyl-1D-myo-inositol 4,5-bisphosphate(5-) [cytosol] <=> 1-phosphatidyl-1D-myo-inositol 4,5-bisphosphate(5-) [nucleus]. 1-phosphatidyl-1D-myo-inositol 4,5-bisphosphate(5-) transport, no gene assigned.
- NMN(-) [cytosol] <=> NMN(-) [nucleus]. NMN(-) transport, no gene assigned.
- choline phosphate(1-) [cytosol] <=> choline phosphate(1-) [nucleus]. choline phosphate(1-) transport, no gene assigned.
- N(6)-acetyl-L-lysine [cytosol] <=> N(6)-acetyl-L-lysine [nucleus]. N(6)-acetyl-L-lysine transport, no gene assigned.
- L-aspartate [cytosol] + L-glutamate [mitochondrion] => L-aspartate [mitochondrion] + L-glutamate [cytosol]. L-glutamate(1-) transport, no gene assigned.
- L-aspartate [mitochondrion] + H+ [mitochondrion] => L-aspartate [cytosol] + H+ [cytosol]. L-aspartate transport, no gene assigned.
- L-aspartate [cytosol] + L-glutamate [peroxisome] => L-aspartate [peroxisome] + L-glutamate [cytosol]. L-glutamate(1-) transport, no gene assigned.
- L-glutamate [cytosol] + H+ [cytosol] <=> L-glutamate [mitochondrion] + H+ [mitochondrion]. L-glutamate(1-) transport, no gene assigned.